Path2Models BMID000000142438: Tyrosine metabolism
Organism: Streptococcus intermedius (strain JTH08)
1 reaction and 2 genes.
The model assigns no subsystems; reactions are grouped by the KEGG pathway of their KEGG reaction, so a group may be only a fragment of its pathway. Arrows are two-way because the pipeline did not curate directions.

reaction | equation | compartment | EC | gene rule | PMID
MNXR111_i: 3,4-dihydroxyphenylethyleneglycol:NAD+ oxidoreductase | 3,4-dihydroxyphenylethyleneglycol + NAD(+) <=> H(+) + NADH(2-) + 3,4-dihydroxymandelaldehyde | intracellular | 1.1.1.1 | SCIM_0062 or SCIM_0289 | -

Genes: SCIM_0062, SCIM_0289